One subsystem of AGORA2 Cutibacterium acnes HL027PA1, a genome-scale metabolic model of Cutibacterium acnes HL027PA1, version 2.01: 5 reactions and 26 genes.

1. Propanoate:CoA ligase (AMP-forming) irreversible
   ATP + proton + Propionate → Propinol adenylate + Diphosphate  (cytosol)
   Genes: HMPREF9609_RS06785 or HMPREF9609_RS06790 or HMPREF9609_RS12540

2. Propinol Adenylate:Coa Ligase (AMP-Forming) Ec:6.2.1.17 Ec:6.2.1.1
   Propinol adenylate + Coenzyme A ⇌ AMP + proton + Propanoyl-CoA  (cytosol)
   Genes: HMPREF9609_RS06785 or HMPREF9609_RS06790 or HMPREF9609_RS12540

3. ATP:(R)-Glycerate 3-Phosphotransferase Ec:2.7.1.31
   ATP + D-glycerate → 3-Phospho-D-glycerate + ADP + proton  (cytosol)
   Genes: (HMPREF9609_RS12700 or HMPREF9609_RS05900 or HMPREF9609_RS05860 or HMPREF9609_RS06980 or HMPREF9609_RS07020 or HMPREF9609_RS03645 or HMPREF9609_RS06970 or HMPREF9609_RS13040 or HMPREF9609_RS04300 or HMPREF9609_RS03335 or HMPREF9609_RS0111515 or WP_073842130.1 or HMPREF9609_RS12935 or HMPREF9609_RS08905 or HMPREF9609_RS08420 or HMPREF9609_RS04770 or HMPREF9609_RS06680 or HMPREF9609_RS07710 or HMPREF9609_RS05185 or HMPREF9609_RS12485) or (WP_002524933.1 or HMPREF9609_RS05230)

4. Isocitrate:NADP+ Oxidoreductase (Decarboxylating) Ec:1.1.1.42
   Isocitrate + Nicotinamide adenine dinucleotide phosphate ⇌ oxalatosuccinate(3-) + proton + Nicotinamide adenine dinucleotide phosphate - reduced  (cytosol)
   Genes: HMPREF9609_RS10675

5. Oxalosuccinate:NADP+ Oxidoreductase (Decarboxylating) Ec:1.1.1.42
   oxalatosuccinate(3-) + proton → 2-Oxoglutarate + Carbon dioxide  (cytosol)
   Genes: HMPREF9609_RS10675

Subsystem: Unassigned